1440772.3 (emmamglass/PATHGENN): Limonene and pinene degradation
Organism: Streptococcus pyogenes STAB901
5 reactions and 3 genes.
The model file names no subsystems; reactions are grouped by the subsystem or pathway that their identifiers have in BiGG, VMH, KEGG or MetaCyc, so a group may be only a fragment of its pathway.
Identifiers like spz:M5005_Spy1069 are KEGG genes, often of other species, which seem to stand in for this genome's matching genes.

reaction | equation | compartment | EC | gene rule | PMID
4-isopropenyl-7-methyloxepan-2-one lactonohydrolase | (4S,7R)-4-Isopropenyl-7-methyl-2-oxo-oxepanone + H2O → (3S)-6-Hydroxy-3-isopropenyl-heptanoate + H+ | cytosol | 3.1.1.83 | spz:M5005_Spy1069 or sequ:Q426_07040 | -
limonene,NADPH:oxygen oxidoreductase | (+)-Limonene + NADPH + O2 + H+ → Limonene oxide + H2O + NADP | cytosol | 1.14.13.107 | amyb:BKN51_26440 | -
(S)-limonene,NADH:oxygen oxidoreductase | Limonene + NADH + O2 + H+ → (4S)-Limonene-1,2-epoxide + H2O + NAD | cytosol | 1.14.13.107 | amyb:BKN51_26440 | -
Limonene 1,2-Monooxygenase | NADH + O2 + H+ + (+)-Limonene → H2O + NAD + Limonene oxide | cytosol | 1.14.13.107 | amyb:BKN51_26440 | -
(S)-limonene,NADPH:oxygen oxidoreductase | NADPH + O2 + H+ + Limonene → H2O + NADP + (4S)-Limonene-1,2-epoxide | cytosol | 1.14.13.107 | amyb:BKN51_26440 | -